Cholesterol metabolism in Haemophilus influenzae Rd KW20
Subsystem of AGORA2 Haemophilus influenzae Rd KW20, a genome-scale metabolic model of Haemophilus influenzae Rd KW20, version 2.01. It holds 4 reactions and 3 genes.
Reactions are grouped by the subsystem they have in other AGORA2 strains.

1. Dimethylallyltranstransferase (DMATT), EC 2.5.1.1
   Dimethylallyl diphosphate + Isopentenyl diphosphate => Geranyl diphosphate + Diphosphate  (cytoplasm)
   Genes: unknown gene and HI0881 and unknown gene and HI1438

2. Geranyltranstransferase (GRTT), EC 2.5.1.10
   Geranyl diphosphate + Isopentenyl diphosphate => Farnesyl diphosphate + Diphosphate  (cytoplasm)
   Genes: unknown gene and HI0881 and unknown gene and HI1438

3. Farnesyltranstransferase (FRTT), EC 2.5.1.29
   Farnesyl diphosphate + Isopentenyl diphosphate => 2-trans,6-trans,10-trans-geranylgeranyl diphosphate(3-) + Diphosphate  (cytoplasm)
   Genes: HI0881

4. Farnesyltranstransferase (Trans, Trans, Cis-Geranylgeranyl Diphosphate-Generating) (FT), EC 2.5.1.-
   Farnesyl diphosphate + Isopentenyl diphosphate => Diphosphate + trans,trans,cis-Geranylgeranyl diphosphate  (cytoplasm)
   Genes: HI0920